# Shigellosis - Cronobacter sakazakii ATCC BAA-894
KEGG pathway esa05131
Organism: Cronobacter sakazakii ATCC BAA-894 (Prokaryotes > Bacteria > Enterobacteria > Cronobacter)
Projected from a reference pathway through KEGG orthologs, so not all of it need apply to this organism.
Class: Human Diseases > Infectious disease: bacterial

Genes:
* ESA_01288: hypothetical protein [K02406]
* ESA_02494: hypothetical protein [K02406]
* ESA_01976: hypothetical protein [K07345]
* ESA_02538: hypothetical protein [K07345]
* ESA_02799: hypothetical protein [K07345]
* ESA_03812: hypothetical protein [K07345]
* ESA_03815: hypothetical protein [K07345]
* ESA_04067: hypothetical protein [K07345]
* ESA_04068: hypothetical protein [K07345]
* ESA_04069: hypothetical protein [K07345]
